A KEGG organism pathway
Organism: Clostridium innocuum (Prokaryotes > Bacteria > Clostridia > Clostridium)
The steps and any description are KEGG's general ones. This genome's genes are matched to them by orthology.

Reactions
- 2-Carboxy-2,5-dihydro-5-oxofuran-2-acetate => 2-Oxo-2,3-dihydrofuran-5-acetate. 2-Carboxy-2,5-dihydro-5-oxofuran-2-acetate <=> 2-Oxo-2,3-dihydrofuran-5-acetate + CO2 (R03470, EC 4.1.1.44). Catalysed by 4-carboxymuconolactone decarboxylase: G4D55_20440.

The pathway described above: Degradation of aromatic compounds - Clostridium innocuum
KEGG pathway ciu01220
Class: Pathway map
